698959.3 (emmamglass/bacterialvaginosis_interactions): Taurine and hypotaurine metabolism
Organism: Gardnerella pickettii 00703C2mash
3 reactions and 2 genes.
The model file names no subsystems; reactions are grouped by the subsystem or pathway that their identifiers have in BiGG, VMH, KEGG or MetaCyc, so a group may be only a fragment of its pathway.
The model names genes by KEGG entries, such as gvh:HMPREF9231_0976. These are probably homologs, not this organism's own genes.

- Acetate + ATP <-> Acetylphosphate + ADP in the cytosol. Acetate Kinase (Ec:2.7.2.1) (EC 2.7.2.15), encoded by gvh:HMPREF9231_0976.
- Phosphate + Acetyl-CoA <-> CoA + Acetylphosphate in the cytosol. Acetyl-Coa:Phosphate Acetyltransferase (EC 2.3.1.8), encoded by gvh:HMPREF9231_0975.
- Cysteamine + O2 <-> Hypotaurine + H+ in the cytosol. Cysteamine:oxygen oxidoreductase (EC 1.13.11.19), no gene assigned.